Organism: Bos taurus
Category: Metabolic
Propagated by homology from PW020616

Description:
A triglyceride (TG, triacylglycerol, TAG, or triacylglyceride) is an ester derived from glycerol and three fatty acids. Triglycerides are the main constituents of body fat in humans and other animals, as well as vegetable fat. They are also present in the blood to enable the bidirectional transference of adipose fat and blood glucose from the liver, and are a major component of human skin oils. (Wikipedia) De novo biosynthesis of triglycerides is also known as the phosphatidic acid pathway, and it is mainly associated with the liver and adipose tissue. All membrane-localized enzymes are coloured dark green in the image. First, dihydroxyacetone phosphate (or glycerone phosphate) from glycolysis is used by the cytosolic enzyme glycerol-3-phosphate dehydrogenase [NAD(+)] to synthesize sn-glycerol 3-phosphate. Second, the mitochondrial outer membrane enzyme glycerol-3-phosphate acyltransferase esterifies an acyl-group to the sn-1 position of sn-glycerol 3-phosphate to form 1-acyl-sn-glycerol 3-phosphate (lysophosphatidic acid or LPA). The next three steps are localized to the endoplasmic reticulum membrane. The enzyme 1-acyl-sn-glycerol-3-phosphate acyltransferase converts LPA into phosphatidic acid (1,2-diacyl-sn-glycerol 3-phosphate) by esterifying an acyl-group to the sn-2 position of the glycerol backbone. Next, magnesium-dependent phosphatidate phosphatase catalyzes the conversion of phosphatidic acid into diacylglycerol. Last, the enzyme diacylglycerol O-acyltransferase synthesizes triacylglycerol from diacylglycerol and a fatty acyl-CoA.

Reactions among these elements:
1. Dihydroxyacetone phosphate + NADH => Glycerol 3-phosphate + NAD; catalysed by Glycerol-3-phosphate dehydrogenase [NAD(+)], cytoplasmic (GPD1)
2. Docosanoyl-CoA + Glycerol 3-phosphate => Coenzyme A + LysoPA(22:0/0:0); catalysed by Glycerol-3-phosphate acyltransferase (GNPAT)
3. LysoPA(22:0/0:0) + Gondoyl-CoA => Coenzyme A + PA(22:0/20:1(11Z)); catalysed by 1-Acyl-sn-glycerol-3-phosphate acyltransferase
4. PA(22:0/20:1(11Z)) + Water => DG(22:0/20:1(11Z)/0:0) + Phosphate; catalysed by Phosphatidate phosphatase
5. DG(22:0/20:1(11Z)/0:0) + Docosahexaenoyl-CoA => TG(22:0/20:1(11Z)/22:6(4Z,7Z,10Z,13Z,16Z,19Z)) + Coenzyme A; catalysed by Diacylglycerol O-acyltransferase

Proteins:
Glycerol-3-phosphate dehydrogenase [NAD(+)], cytoplasmic (GPD1, Q5EA88)

Metabolites:
Coenzyme A; DG(22:0/20:1(11Z)/0:0); Dihydroxyacetone phosphate; Docosahexaenoyl-CoA; Docosanoyl-CoA; Glycerol 3-phosphate; Gondoyl-CoA; Hydrogen Ion; LysoPA(22:0/0:0); NAD; NADH; PA(22:0/20:1(11Z)); Phosphate; TG(22:0/20:1(11Z)/22:6(4Z,7Z,10Z,13Z,16Z,19Z)); Water

Pathway: De Novo Triacylglycerol Biosynthesis TG(22:0/20:1(11Z)/22:6(4Z,7Z,10Z,13Z,16Z,19Z)) (PW154972)